One subsystem of YL44 (AGStecher/OMM12-Resource), a genome-scale metabolic model of Akkermansia muciniphila: 3 reactions and 1 gene.

1. D-arabinose aldose-ketose-isomerase, EC 5.3.1.3
   D-Arabinose <-> D-Ribulose  (cytosol)
   Genes: QQR33922_1

2. L-fucose aldose-ketose-isomerase, EC 5.3.1.3
   L-Fucose <-> L-Fuculose  (cytosol)
   Genes: QQR33922_1

3. D-arabinose aldose-ketose-isomerase, EC 5.3.1.3
   D-Arabinose <-> alpha-D-Ribulose  (cytosol)
   Genes: QQR33922_1

Subsystem: D-arabinose degradation II